Cardiolipin Biosynthesis CL(12:0/12:0/16:1(11Z)/24:1(11Z)) (SMP0005179, PW005977)

Organism: Saccharomyces cerevisiae
Category: Metabolic

Reactions and transport
1. Hydrogen Ion + Glycerone phosphate + NADPH => NADP + Glycerol 3-phosphate
2. (2E)-Hexadecenoyl-CoA + Glycerol 3-phosphate => Coenzyme A + 1-palmitoylglycerol 3-phosphate; enzyme: Glycerol-3-phosphate O-acyltransferase (GPT2, SCT1)
3. Palmityl-CoA + 1-palmitoylglycerol 3-phosphate => Coenzyme A + PA(12:0/12:0); enzyme: oleoyl-CoA: lysophosphatidate acyltransferase (LOA1, ALE1, TGL4, SLC1, TGL5)
4. Transport: PA(12:0/12:0) [Endoplasmic Reticulum] => PA(12:0/12:0) [Mitochondrial Outer Membrane]; transporter: ERMES COMPLEX (MMM1, MDM12, MDM10, MDM34)
5. Transport: PA(12:0/12:0) [Mitochondrial Outer Membrane] => PA(12:0/12:0) [Inner Membrane]; transporter: Ups1/Mdm35p heterodimer (UPS1, MDM35)
6. Cytidine triphosphate + Hydrogen Ion + PA(12:0/12:0) => CDP-DG(12:0/12:0) + Pyrophosphate; enzyme: Phosphatidate cytidylyltransferase (CDS1, TAM41); EC 2.7.7.41
7. CDP-DG(12:0/12:0) + Glycerol 3-phosphate => Cytidine monophosphate + PGP(12:0/12:0) + Hydrogen Ion; enzyme: CDP-diacylglycerol--glycerol-3-phosphate 3-phosphatidyltransferase (PGS1); EC 2.7.8.5
8. Water + PGP(12:0/12:0) => PG(12:0/12:0) + Phosphate; enzyme: Phosphatidylglycerophosphatase GEP4, mitochondrial (GEP4); EC 3.1.3.27
9. PG(12:0/12:0) + CDP-DG(16:1(11Z)/24:1(11Z)) => Cytidine monophosphate + Hydrogen Ion + CL(12:0/12:0/16:1(11Z)/24:1(11Z)); enzyme: Cardiolipin synthase (CMP-forming) (CRD1); EC 2.7.8.41
10. CL(12:0/12:0/16:1(11Z)/24:1(11Z)) => CL(12:0/12:0/16:1(11Z)/24:1(11Z)) (the change is not specified)
11. CL(12:0/12:0/16:1(11Z)/24:1(11Z)) => 1-MLCL(0:0/16:0/16:0/16:0); enzyme: lipase Cldp1 (CENPK1137D_3078)
12. 1-MLCL(0:0/16:0/16:0/16:0) => 2-MLCL(16:0/16:0/16:0/0:0)
13. 2-MLCL(16:0/16:0/16:0/0:0) => 2-MLCL(16:0/16:0/16:0/0:0) (the change is not specified)
14. 2-MLCL(16:0/16:0/16:0/0:0) => CL(12:0/12:0/16:1(11Z)/24:1(11Z)); enzyme: transacylase Taz1p (CENPK1137D_1833)

Proteins
Glycerol-3-phosphate O-acyltransferase 2 (GPT2, P36148); Glycerol-3-phosphate O-acyltransferase 1 (SCT1, P32784); acyl-CoA:lyso-phospholipid acyltransferase (ALE1, Q08548); Probable 1-acyl-sn-glycerol-3-phosphate acyltransferase (SLC1, P33333); Lipase 4 (TGL4, P36165); Lysophosphatidic acid:oleoyl-CoA acyltransferase 1 (LOA1, Q06508); Lipase 5 (TGL5, Q12043); CDP-diacylglycerol--glycerol-3-phosphate 3-phosphatidyltransferase (PGS1, P25578); Phosphatidate cytidylyltransferase, mitochondrial (TAM41, P53230); Phosphatidylglycerophosphatase GEP4, mitochondrial (GEP4, P38812); Protein UPS1, mitochondrial (UPS1, Q05776); Mitochondrial distribution and morphology protein 34 (MDM34, P53083); Phosphatidate cytidylyltransferase (CDS1, P38221); Mitochondrial distribution and morphology protein 35 (MDM35, O60200); Maintenance of mitochondrial morphology protein 1 (MMM1, P41800); Mitochondrial distribution and morphology protein 10 (MDM10, P18409); Mitochondrial distribution and morphology protein 12 (MDM12, Q92328); Cardiolipin synthase (CMP-forming) (CRD1, Q07560); lipase Cldp1 (CENPK1137D_3078, N1P9W4); transacylase Taz1p (CENPK1137D_1833, N1NWI7)

Metabolites
(2E)-Hexadecenoyl-CoA; 1-MLCL(0:0/16:0/16:0/16:0); 1-palmitoylglycerol 3-phosphate; 2-MLCL(16:0/16:0/16:0/0:0); CDP-DG(12:0/12:0); CDP-DG(16:1(11Z)/24:1(11Z)); CL(12:0/12:0/16:1(11Z)/24:1(11Z)); Coenzyme A; Cytidine monophosphate; Cytidine triphosphate; Glycerol 3-phosphate; Glycerone phosphate; Hydrogen Ion; NADP; NADPH; PA(12:0/12:0); PG(12:0/12:0); PGP(12:0/12:0); Palmityl-CoA; Phosphate; Pyrophosphate; Water

Description
The biosynthesis of cardiolipin (CL) begins in the endoplasmic reticulum. Glycerone phosphate interacts with an NADPH resulting in the release of NADP and glycerol 3-phosphate. Glycerol 3-phosphate reacts with glycerol-3-phosphate O-acyltransferase resulting in the release of 1-acyl-sn-glycerol 3-phosphate (lysophosphatidic acid or LysoPA). The resulting compound reacts with an acyl-CoA via lysophosphatidate acyltransferase, resulting in the release of a phosphatidic acid (PA or 1,2-diacyl-sn-glycerol 3-phosphate). Phosphatidic acid is transported to the mitochondrial outer membrane. Once in, it gets transported into the mitochondrial inner membrane. The phosphatidic acid reacts with cytidine triphosphate through a phosphatidate cytidyltransferase resulting in the release of a CDP-diacylglycerol (CDP-DG). The resulting compound reacts with a glycerol 3-phosphate through a CDP-diacylglycerol-glycerol-3-phosphate 3-phosphatidyltransferase resulting in the release of cytidine monophosphate and phosphatidylglycerophosphate (PGP). PGP reacts with phosphatidylglycerophosphatase GEP4 resulting in the release of phosphatidylglycerol (PG). PG reacts with a CDP-DG through a cardiolipin synthase resulting in the release of CL and cytidine monophosphate. Cardiolipin remodelling begins with the removal of an acyl chain to form 1-monolysocardiolipin (1-MLCL) via the lipase Cld1p. This is followed by the enzyme Taz1p transferring an acyl chain from a phospholipid (e.g. phosphatidylcholine) to reform cardiolipin.